# Cardiolipin Biosynthesis CL(a-15:0/i-15:0/i-19:0/i-19:0) (SMP0401048)

Organism: Homo sapiens
Category: Metabolite Pathway / Metabolic

## Reactions among these elements
1. Dihydroxyacetone phosphate + NADH => Glycerol 3-phosphate + NAD; catalyst: Glycerol-3-phosphate dehydrogenase [NAD(+)], cytoplasmic (GPD1)

## Proteins
Glycerol-3-phosphate dehydrogenase [NAD(+)], cytoplasmic (GPD1, P21695); 1-Acyl-sn-glycerol-3-phosphate acyltransferase epsilon (AGPAT5, Q9NUQ2); Phosphatidate cytidylyltransferase 2 (CDS2, O95674); CDP-diacylglycerol--glycerol-3-phosphate 3-phosphatidyltransferase, mitochondrial (PGS1, Q32NB8); Phosphatidylglycerophosphatase and protein-tyrosine phosphatase 1 (PTPMT1, Q8WUK0); Cardiolipin synthase (CRLS1, Q9UJA2); Glycerol-3-phosphate acyltransferase

## Genes in the diagram
GPAM

## Metabolites
Anteisopentadecanoyl-CoA; CDP-DG(a-15:0/i-15:0); CDP-DG(i-19:0/i-19:0); Coenzyme A; Cytidine monophosphate; Cytidine triphosphate; Dihydroxyacetone phosphate; Glycerol 3-phosphate; Hydrogen Ion; Isopentadecanoyl-CoA; NAD; NADH; PG(16:0/16:0); Phosphate; Pyrophosphate; Water

## Summary
Cardiolipin (CL) is an important component of the inner mitochondrial membrane where it constitutes about 20% of the total lipid composition. It is essential for the optimal function of numerous enzymes that are involved in mitochondrial energy metabolism (Wikipedia). Cardiolipin biosynthesis occurs mainly in the mitochondria, but there also exists an alternative synthesis route for CDP-diacylglycerol that takes place in the endoplasmic reticulum. This second route may supplement this pathway. All membrane-localized enzymes are coloured dark green in the image. First, dihydroxyacetone phosphate (or glycerone phosphate) from glycolysis is used by the cytosolic enzyme glycerol-3-phosphate dehydrogenase [NAD(+)] to synthesize sn-glycerol 3-phosphate. Second, the mitochondrial outer membrane enzyme glycerol-3-phosphate acyltransferase esterifies an acyl-group to the sn-1 position of sn-glycerol 3-phosphate to form 1-acyl-sn-glycerol 3-phosphate (lysophosphatidic acid or LPA). Third, the enzyme 1-acyl-sn-glycerol-3-phosphate acyltransferase converts LPA into phosphatidic acid (PA or 1,2-diacyl-sn-glycerol 3-phosphate) by esterifying an acyl-group to the sn-2 position of the glycerol backbone. PA is then transferred to the inner mitochondrial membrane to continue cardiolipin synthesis. Fourth, magnesium-dependent phosphatidate cytidylyltransferase catalyzes the conversion of PA into CDP-diacylglycerol. Fifth, CDP-diacylglycerol--glycerol-3-phosphate 3-phosphatidyltransferase synthesizes phosphatidylglycerophosphate (PGP). Sixth, phosphatidylglycerophosphatase and protein-tyrosine phosphatase dephosphorylates PGP to form phosphatidylglycerol (PG). Last, cardiolipin synthase catalyzes the synthesis of cardiolipin by transferring a phosphatidyl group from a second CDP-diacylglycerol to PG. It requires a divalent metal cation cofactor.

## References
PMID 16678169, PMID 21173190, PMID 22409430, PMID 16460752, PMID 24549054, PMID 7772607, PMID 14702039, PMID 17974005